One subsystem of CL_bin_1_pep (JianfengLiu1/Biohydrogen_GEMs_iMeta), a genome-scale metabolic model of an organism or community that the file does not name: 14 reactions and 8 genes.
The model file names no subsystems; reactions are grouped by the subsystem or pathway that their identifiers have in BiGG, VMH, KEGG or MetaCyc, so a group may be only a fragment of its pathway.

- 3-Sulfino-L-alanine + 2-Oxoglutarate + H+ ⇌ 3-Sulfinopyruvate + L-Glutamate in the cytosol. 3-sulfino-alanine transaminase (irreversible) (EC 2.6.1.1), no gene assigned.
- Cys Gly + H2O → L-Cysteine + Glycine in the cytosol. Alanyl aminopeptidase (cys-gly) (EC 3.4.11.1, 3.4.11.2, 3.4.11.23, 3.4.13.-, 3.4.13.18), encoded by CL_bin_1_GM000174 or CL_bin_1_GM001072.
- L-Cysteine + H2O → Hydrogen sulfide + Ammonium + Pyruvate in the cytosol. Cysteine Desulfhydrase (EC 4.4.1.1, 4.4.1.28, 4.4.1.8), encoded by CL_bin_1_GM000864 or CL_bin_1_GM001029.
- O-Acetyl-L-serine + Hydrogen sulfide → Acetate + L-Cysteine + H+ in the cytosol. Cysteine synthase (EC 2.5.1.47, 2.5.1.65), encoded by CL_bin_1_GM000683.
- 2-Oxoglutarate + L-Cysteine → L-Glutamate + Mercaptopyruvate in the cytosol. Cysteine transaminase (EC 2.6.1.1, 2.6.1.3), encoded by CL_bin_1_GM000375.
- L-Cysteine ⇌ L-Alanine + Sulfur in the cytosol. Cysteine desulfurase, no gene assigned.
- O-Acetyl-L-serine + Hydrogen sulfide → Acetate + L-Cysteine + H+ in the cytosol. Cysteine synthase (EC 2.5.1.47, 2.5.1.65), encoded by CL_bin_1_GM000683.
- 3-Sulfino-L-alanine + 2-Oxoglutarate + H+ → 3-Sulfinopyruvate + L-Glutamate in the cytosol. ASPA2, encoded by CL_bin_1_GM000375.
- H2O + Adenosine 3',5'-bisphosphate → AMP + Phosphate in the cytosol. 3',5'-bisphosphate nucleotidase (EC 3.1.3.7, 3.1.3.97), encoded by CL_bin_1_GM001563.
- Acetyl-CoA + L-Serine ⇌ O-Acetyl-L-serine + CoA in the cytosol. Serine O-acetyltransferase (EC 2.3.1.30), encoded by CL_bin_1_GM001328.
- O-Acetyl-L-serine + Reduced thioredoxin + Thiosulfate → Acetate + L-Cysteine + H+ + Sulfite + Oxidized thioredoxin in the cytosol. Cysteine synthase  Thiosulfate (EC 2.5.1.47, 2.5.1.49, 4.2.99.8), encoded by CL_bin_1_GM000683.
- 5 H+ + 3 NADPH + Sulfite → 3 H2O + Hydrogen sulfide + 3 NADP+ in the cytosol. Sulfite reductase (NADPH2) (EC 1.8.1.2), no gene assigned.
- O-Acetyl-L-serine + Thiosulfate → Acetate + S-Sulfo-L-cysteine in the cytosol. O-acetyl-L-serine sulfhydrylase (EC 2.5.1.47), encoded by CL_bin_1_GM000683.
- 2 Reduced glutathione + S-Sulfo-L-cysteine → L-Cysteine + Oxidized glutathione + H+ + Sulfite in the cytosol. S-sulfo-L-cysteine sulfite lyase, no gene assigned.

Genes: CL_bin_1_GM000683, CL_bin_1_GM000174, CL_bin_1_GM001072, CL_bin_1_GM000375, CL_bin_1_GM001563, CL_bin_1_GM000864, CL_bin_1_GM001029, CL_bin_1_GM001328

Subsystem: Cysteine Metabolism